One subsystem of Path2Models BMID000000140502, a genome-scale metabolic model of Streptococcus thermophilus (strain ATCC BAA-491 / LMD-9): 2 reactions and 2 genes.
The model assigns no subsystems; reactions are grouped by the KEGG pathway of their KEGG reaction, so a group may be only a fragment of its pathway. Arrows are two-way because the pipeline did not curate directions.

- H2O + hydrogen phosphonatoacetate(2-) <-> H(+) + acetate + phosphate in the intracellular. Phosphonoacetate phosphonohydrolase (EC 3.11.1.2), encoded by STER_0904. KEGG R00318.
- H(+) + CoA + N-acetyl demethylphosphinothricin <-> acetyl-CoA(4-) + demethyl-phosphinothricin in the intracellular. acetyl-CoA:demethylphosphinothricin N-acetyltransferase (EC 2.3.1.-), encoded by STER_1276. KEGG R08871.

Genes: STER_0904, STER_1276

Subsystem: Phosphonate and phosphinate metabolism